Toluene degradation in Haemophilus parasuis serovar 5 (strain SH0165)
Subsystem of Path2Models BMID000000140613, a genome-scale metabolic model of Haemophilus parasuis serovar 5 (strain SH0165). It holds 2 reactions and 2 genes.
The model assigns no subsystems; reactions are grouped by the KEGG pathway of their KEGG reaction, so a group may be only a fragment of its pathway. Arrows are two-way because the pipeline did not curate directions.

reaction | equation | compartment | EC | gene rule | PMID
Toluene,NADPH:oxogen oxidoreductase (3-hydroxylating) | H2O + 3-phenylphenol + NADP(+) ⇌ H(+) + dioxygen + NADPH + toluene | intracellular | 1.14.13.- | HAPS_0071 | -
R05599 | H2O + (E)-2-benzylidenesuccinyl-CoA(5-) ⇌ 2-carboxymethyl-3-hydroxyphenylpropionyl-CoA | intracellular | 4.2.1.- | MetaCyc_GH24_909_MONOMER | -

Genes: HAPS_0071, MetaCyc_GH24_909_MONOMER